Lactobacillus jensenii IM18-1 (Tjmoutinho/Lactobacillus): Valine, leucine and isoleucine degradation
Organism: Lactobacillus jensenii
5 reactions and 2 genes.
The model file names no subsystems; reactions are grouped by the subsystem or pathway that their identifiers have in BiGG, VMH, KEGG or MetaCyc, so a group may be only a fragment of its pathway.

1. (2S,3S)-3-hydroxy-2-methylbutanoyl-CoA:NAD+ oxidoreductase, EC 1.1.1.178, 1.1.1.35
   NAD + 2-methyl-3-hydroxy-butyryl-CoA <-> NADH + H+ + 2-Methylacetoacetyl-CoA  (cytosol)
   Genes: 1434653_._3_._peg_._553 or 1434653_._3_._peg_._553

2. acetyl-CoA:propanoyl-CoA 2-C-acetyltransferase, EC 2.3.1.16, 2.3.1.9
   Acetyl-CoA + Propionyl-CoA <-> CoA + 2-Methylacetoacetyl-CoA  (cytosol)
   Genes: 1434653_._3_._peg_._1700

3. L-Leucine:2-oxoglutarate aminotransferase, EC 2.6.1.42, 2.6.1.6, 2.6.1.67
   2-Oxoglutarate + L-Leucine -> L-Glutamate + 4MOP  (cytosol)

4. (2S,3S)-3-Hydroxy-2-methylbutanoyl-CoA hydro-liase, EC 4.2.1.17
   2-methyl-3-hydroxy-butyryl-CoA -> H2O + Tiglyl-CoA  (cytosol)

5. L-Isoleucine:2-oxoglutarate aminotransferase, EC 2.6.1.42
   2-Oxoglutarate + L-Isoleucine -> L-Glutamate + 3MOP  (cytosol)

Genes: 1434653_._3_._peg_._553, 1434653_._3_._peg_._1700